One subsystem of EMBL GEMs Bacteroides salanitronis DSM 18170, a genome-scale metabolic model of Bacteroides salanitronis DSM 18170: 13 reactions and 13 genes.
The model file names no subsystems; reactions are grouped by the subsystem or pathway that their identifiers have in BiGG, VMH, KEGG or MetaCyc, so a group may be only a fragment of its pathway.

reaction | equation | compartment | EC | gene rule | PMID
D alanine D alanine dipeptidase | D-Alanyl-D-alanine + H2O -> 2 D-Alanine | periplasm | 3.4.13.22 | - | -
L-alanyl-gamma-L-glutamate peptidase | L-alanine-L-glutamate + H2O -> L-Alanine + L-Glutamate | cytosol | 3.4.13.18 | WP_013617373.1 or WP_013617626.1 | -
Murein D,D-endopeptidase (murein5px4p) (periplasm) | H2O + Two disacharide linked murein units, pentapeptide crosslinked tetrapeptide (A2pm->D-ala) (middle of chain) -> Two linked disacharide pentapeptide and tetrapeptide murein units (uncrosslinked, middle of chain) | periplasm | - | WP_013618396.1 | -
Murein D,D-endopeptidase (murein4px4px4p) (periplasm) | H2O + Three disacharide linked murein units (tetrapeptide crosslinked tetrapeptide (A2pm->D-ala) & tetrapeptide corsslinked tetrapeptide (A2pm->D-ala)) (middle of chain) -> Three disacharide linked murein units (tetrapeptide crosslinked tetrapeptide (A2pm->D-ala), one uncrosslinked tetrapaptide) (middle of chain) | periplasm | - | WP_013618396.1 | -
Murein lytic transglycosylase (murein4px4p4p) (periplasm) | Three disacharide linked murein units (tetrapeptide crosslinked tetrapeptide (A2pm->D-ala), one uncrosslinked tetrapaptide) (middle of chain) -> N-Acetyl-D-glucosamine(anhydrous)N-Acetylmuramyl-tetrapeptide + Two disacharide linked murein units, tetrapeptide corsslinked tetrapeptide (A2pm->D-ala) (middle of chain) | periplasm | - | WP_013617379.1 or WP_013617498.1 | -
N-Acetyl-D-glucosamine(anhydrous)N-Acetylmuramyl-tetrapeptide amidase (periplasm) | N-Acetyl-D-glucosamine(anhydrous)N-Acetylmuramyl-tetrapeptide + H2O -> L-alanine-D-glutamate-meso-2,6-diaminoheptanedioate-D-alanine + N-Acetyl-D-glucosamine(anhydrous)N-Acetylmuramic acid | periplasm | - | WP_013619521.1 | -
Murein D,D-endopeptidase (murein4px4p) (periplasm) | H2O + Two disacharide linked murein units, tetrapeptide corsslinked tetrapeptide (A2pm->D-ala) (middle of chain) -> Two linked disacharide tetrapeptide murein units (uncrosslinked, middle of chain) | periplasm | - | WP_013618396.1 | -
Murein lytic transglycosylase (murein4p4p) (periplasm) | Two linked disacharide tetrapeptide murein units (uncrosslinked, middle of chain) -> 2 N-Acetyl-D-glucosamine(anhydrous)N-Acetylmuramyl-tetrapeptide | periplasm | - | WP_013617379.1 or WP_013617498.1 | -
Murein L,D-endopeptidase (murein3px3p) (periplasm) | H2O + Two disacharide linked murein units, tripeptide crosslinked tripeptide (A2pm->A2pm) (middle of chain) -> Two linked disacharide tripeptide murein units (uncrosslinked, middle of chain) | periplasm | - | WP_013616671.1 or WP_013617401.1 or WP_013617501.1 or WP_013617699.1 or WP_013617909.1 or WP_013618493.1 or WP_013619541.1 | -
Murein lytic transglycosylase (murein3p3p) (periplasm) | Two linked disacharide tripeptide murein units (uncrosslinked, middle of chain) -> 2 N-Acetyl-D-glucosamine(anhydrous)N-Acetylmuramyl-tripeptide | periplasm | - | WP_013617379.1 or WP_013617498.1 | -
N-Acetyl-D-glucosamine(anhydrous)N-Acetylmuramyl-tripeptide amidase (periplasm) | N-Acetyl-D-glucosamine(anhydrous)N-Acetylmuramyl-tripeptide + H2O -> L-alanine-D-glutamate-meso-2,6-diaminoheptanedioate + N-Acetyl-D-glucosamine(anhydrous)N-Acetylmuramic acid | periplasm | - | WP_013619521.1 | -
Murein L,D-endopeptidase (murein5px3p) (periplasm) | H2O + Two disacharide linked murein units, pentapeptide corsslinked tripeptide (A2pm->A2pm) (middle of chain) -> Two linked disacharide pentapeptide and tripeptide murein units (uncrosslinked, middle of chain) | periplasm | - | WP_013616671.1 or WP_013617401.1 or WP_013617501.1 or WP_013617699.1 or WP_013617909.1 or WP_013618493.1 or WP_013619541.1 | -
Murein lytic transglycosylase (murein4p3p) (periplasm) | Two linked disacharide tetrapeptide and tripeptide murein units (uncrosslinked, middle of chain) -> N-Acetyl-D-glucosamine(anhydrous)N-Acetylmuramyl-tripeptide + N-Acetyl-D-glucosamine(anhydrous)N-Acetylmuramyl-tetrapeptide | periplasm | - | WP_013617379.1 or WP_013617498.1 | -

Subsystem: Murein Recycling